One subsystem of filtered-Reactions.tbl (DriesClose/Validation-PaRMMoSaHN), a genome-scale metabolic model of an organism or community that the file does not name: 19 reactions and 6 genes.

- H2O + Sucrose => D-Glucose + D-Fructose in the cytosol. sucrose glucohydrolase (EC 3.2.1.26, 3.2.1.48), encoded by EABAIN_03515 or EABAIN_03845. KEGG R00801, R06087; MetaNetX MNXR104638.
- D-Glucose + ATP => H+ + ADP + D-glucose-6-phosphate in the cytosol. ATP:D-glucose 6-phosphotransferase (EC 2.7.1.1, 2.7.1.2), encoded by EABAIN_11245. KEGG R00299; MetaNetX MNXR100612.
- Maltose + Amylotriose <=> D-Glucose + Maltotetraose in the cytosol. Amylomaltase (maltotriose) (EC 2.4.1.25, 2.4.1.3), encoded by EABAIN_07690 or EABAIN_09055. MetaNetX MNXR95800.
- Maltose + Maltotetraose <=> D-Glucose + Maltopentaose in the cytosol. Amylomaltase (maltotetraose) (EC 2.4.1.25, 2.4.1.3), encoded by EABAIN_07690 or EABAIN_09055. MetaNetX MNXR95801.
- Maltose + Maltopentaose <=> D-Glucose + Maltohexaose in the cytosol. Amylomaltase (maltopentaose) (EC 2.4.1.25, 2.4.1.3), encoded by EABAIN_07690 or EABAIN_09055. MetaNetX MNXR95802.
- Maltose + Maltohexaose <=> D-Glucose + Maltoheptaose in the cytosol. Amylomaltase (maltohexaose) (EC 2.4.1.25, 2.4.1.3), encoded by EABAIN_07690 or EABAIN_09055. MetaNetX MNXR95803.
- H2O + Amylotriose => Maltose + D-Glucose in the cytosol. Maltodextrin glucosidase (maltotriose) (EC 3.2.1.20), encoded by EABAIN_03845. MetaNetX MNXR101619.
- H2O + Maltose => 2 D-Glucose in the cytosol. maltose glucohydrolase (EC 3.2.1.20), encoded by EABAIN_03845. KEGG R00028; MetaNetX MNXR101350.
- Phosphate + Starch => Glucose-1-phosphate + Amylose in the cytosol. 1,4-alpha-D-Glucan:orthophosphate alpha-D-glucosyltransferase (EC 2.4.1.1), encoded by EABAIN_03840.
- Phosphate + branching glycogen <=> Glucose-1-phosphate + glycogen(n-1)branch in the cytosol. glycogen phosphorylase (EC 2.4.1.1), encoded by EABAIN_03840.
- 5 H2O + Dextrin => 6 D-Glucose in the cytosol. Maltodextrin glucosidase (dextrin) (EC 3.2.1.20), encoded by EABAIN_03845.
- H2O + alpha-Maltose => 2 ALPHA-D-GLUCOSE in the cytosol. maltose glucohydrolase (EC 3.2.1.20), encoded by EABAIN_03845.
- ATP + ALPHA-D-GLUCOSE => H+ + ADP + 6-O-phosphonato-alpha-D-glucopyranose in the cytosol. ATP:alpha-D-glucose 6-phosphotransferase (EC 2.7.1.1, 2.7.1.2), encoded by EABAIN_11245.
- H2O + beta-Maltose => 2 ALPHA-D-GLUCOSE in the cytosol. maltose glucohydrolase (EC 3.2.1.20), encoded by EABAIN_03845.
- H2O + Sucrose => beta-D-Glucose + D-Fructose in the cytosol. sucrose glucohydrolase (EC 3.2.1.20), encoded by EABAIN_03845.
- beta-D-Glucose + ATP => H+ + ADP + beta-D-Glucose 6-phosphate in the cytosol. ATP:beta-D-glucose 6-phosphotransferase (EC 2.7.1.1, 2.7.1.2), encoded by EABAIN_11245. KEGG R01600; MetaNetX MNXR107081.
- H2O + Sucrose => D-Fructose + ALPHA-D-GLUCOSE in the cytosol. sucrose glucohydrolase (EC 3.2.1.20), encoded by EABAIN_03845.
- Phosphate + Dextrin => Glucose-1-phosphate + Amylose in the cytosol. R06185 (EC 2.4.1.1), encoded by EABAIN_03840.
- 3 H2O + Maltodextrin => 4 D-Glucose in the cytosol. maltodextrin glucosidase (EC 3.2.1.20), encoded by EABAIN_03845.

Subsystem: glycogen degradation I